sf301 (PaulineGHG/aucomana): 1-butanol autotrophic biosynthesis (engineered)
Organism: an organism or community that the file does not name
5 reactions and 12 genes.

reaction | equation | compartment | EC | gene rule | PMID
2PGADEHYDRAT-RXN: enolase | 2-phospho-D-glycerate ⇌ H2O + phosphoenolpyruvate | cytosol | - | (SF1591) or (SF2794) or (SF4039) | -
PEPDEPHOS-RXN: pyruvate kinase I | H+ + phosphoenolpyruvate + ADP → ATP + pyruvate | cytosol | - | (SF1864) or (SF1705) | -
PYRUVDEH-RXN: pyruvate dehydrogenase (d | pyruvate + CoA + NAD+ → CO2 + NADH + acetyl-CoA | cytosol | - | (SF0826) or (SF0112) or (SF0111) | -
3PGAREARR-RXN: putative 2,3-bisphosphoglycerate-independent phosphoglycerate mutase | 2-phospho-D-glycerate ⇌ 3-phospho-D-glycerate | cytosol | - | (SF3651) or (SF4427) or (SF0549) | -
PHOSGLYPHOS-RXN: phosphoglycerate kinase | 3-phospho-D-glycerate + ATP ⇌ ADP + 3-phospho-D-glyceroyl phosphate | cytosol | - | SF2911 | -